One subsystem of GCA_030296915.1 (dienerlab/2026_strain_course), a genome-scale metabolic model of an organism or community that the file does not name: 22 reactions and 5 genes.

reaction | equation | compartment | EC | gene rule | PMID
Ethanol:NAD+ oxidoreductase | NAD + Ethanol <-> H+ + NADH + Acetaldehyde | cytosol | 1.1.1.1 | AP028031_1_2462 | -
Glycerol:NAD+ oxidoreductase | NAD + Glycerol <-> H+ + NADH + D-Glyceraldehyde | cytosol | 1.1.1.1 | AP028031_1_1129 or AP028031_1_1998 or AP028031_1_2462 | -
butanal:NAD+ oxidoreductase (CoA-acylating) | NAD + CoA + Butanal <-> H+ + NADH + Butyryl-CoA | cytosol | 1.2.1.57 | - | -
Retinol:NAD+ oxidoreductase | NAD + Retinol <-> H+ + NADH + Retinal | cytosol | 1.1.1.1 | AP028031_1_2462 | -
(R)-Mevalonate:NAD+ oxidoreductase | NADH + Mevaldate -> NAD + Mevalonic acid | cytosol | 1.1.1.1 | AP028031_1_2462 | -
Propane-1,3-diol:NAD+ 1-oxidoreductase | H+ + NADH + Propanal <-> NAD + Optal | cytosol | 1.1.1.1 | AP028031_1_2462 | -
Phenylethylalcohol:NAD+ oxidoreductase | NAD + 2-phenylethanol <-> H+ + NADH + alpha-Tolualdehyde | cytosol | 1.1.1.1 | AP028031_1_2462 | -
4-Hydroxyphenylethanol:NAD+ oxidoreductase | NAD + Tyrosol <-> H+ + NADH + 4-Hydroxyphenylacetaldehyde | cytosol | 1.1.1.1 | AP028031_1_2462 | -
rxn03282 | NAD + 5beta-Cholestane-3alpha,7alpha,26-triol <-> H+ + NADH + 3alpha,7alpha-Dihydroxy-5beta-cholestan-26-al | cytosol | 1.1.1.1 | AP028031_1_2462 | -
3,4-Dihydroxyphenylethyleneglycol:NAD+ oxidoreductase | NAD + 3,4-Dihydroxyphenylethyleneglycol <-> H+ + NADH + 3,4-Dihydroxymandelaldehyde | cytosol | 1.1.1.1 | AP028031_1_2462 | -
3-Methylbutanol:NAD(P) oxidoreductase | NAD + Isoamyl alcohol <-> H+ + NADH + 3-Methylbutanal | cytosol | 1.1.1.1 | AP028031_1_2462 | -
1-hydroxymethylnaphthalene:NAD+ oxidoreductase | NAD + 1-Naphthalenemethanol <-> H+ + NADH + 1-Naphthaldehyde | cytosol | 1.1.1.1 | AP028031_1_2462 | -
(2-naphthyl)methanol:NAD+ oxidoreductase | NAD + (2-Naphthyl)methanol <-> H+ + NADH + 2-Naphthaldehyde | cytosol | 1.1.1.1 | AP028031_1_2462 | -
Trichloroethanol:NAD+ oxidoreductase | H+ + NADH + Chloral hydrate -> H2O + NAD + Trichloroethanol | cytosol | 1.1.1.1 | AP028031_1_2462 | -
alcophosphamide:NAD+ oxidoreductase | H+ + NADH + Aldophosphamide <-> NAD + Alcophosphamide | cytosol | 1.1.1.1 | AP028031_1_2462 | -
2-phenyl-1,3-propanediol monocarbamate:NAD+ oxidoreductase | NAD + 2-Phenyl-1,3-propanediol monocarbamate <-> H+ + NADH + 3-Carbamoyl-2-phenylpropionaldehyde | cytosol | 1.1.1.1 | AP028031_1_2462 | -
4-hydroxy-5-phenyltetrahydro-1,3-oxazin-2-one:NAD+ oxidoreductase | NAD + 4-Hydroxy-5-phenyltetrahydro-1,3-oxazin-2-one <-> H+ + NADH + 5-Phenyl-1,3-oxazinane-2,4-dione | cytosol | 1.1.1.1 | AP028031_1_2462 | -
trans-3-Chloro-2-propene-1-ol:NAD+ oxidoreductase | NAD + trans-3-Chloro-2-propene-1-ol <-> H+ + NADH + 3-Chloroallyl aldehyde | cytosol | 1.1.1.1 | AP028031_1_2462 | -
cis-3-Chloro-2-propene-1-ol:NAD+ oxidoreductase | NAD + cis-3-Chloro-2-propene-1-ol <-> H+ + NADH + cis-3-Chloroallyl aldehyde | cytosol | 1.1.1.1 | AP028031_1_2462 | -
pyruvate ferredoxin oxidoreductase | H+ + CO2 + Acetyl-CoA + 2 Reducedferredoxin <-> Pyruvate + CoA + 2 Oxidizedferredoxin | cytosol | 1.2.7.1 | AP028031_1_1271 and AP028031_1_1272 | -
PDH2 | 2 H+ + Pyruvate + CoA + FMN -> CO2 + Acetyl-CoA + FMNH2 | cytosol | 1.2.7.1 | AP028031_1_1271 and AP028031_1_1272 | -
2-oxobutanoate:ferredoxin 2-oxidoreductase (CoA-propionylating) | CoA + 2-Oxobutyrate + 2 Oxidizedferredoxin -> H+ + CO2 + Propionyl-CoA + 2 Reducedferredoxin | cytosol | 1.2.7.1 | AP028031_1_1272 | -

Genes: AP028031_1_2462, AP028031_1_1129, AP028031_1_1998, AP028031_1_1271, AP028031_1_1272

Subsystem: pyruvate fermentation to ethanol III